Lactobacillus antri DSM 16041 (Tjmoutinho/Lactobacillus): Inositol phosphate metabolism
Organism: Limosilactobacillus antri DSM 16041
3 reactions and 2 genes.
The model file names no subsystems; reactions are grouped by the subsystem or pathway that their identifiers have in BiGG, VMH, KEGG or MetaCyc, so a group may be only a fragment of its pathway.

reaction | equation | compartment | EC | gene rule | PMID
1D-myo-Inositol 1-phosphate phosphohydrolase | H2O + Inositol 1-phosphate -> Phosphate + L-Inositol | cytosol | 3.1.3.25 | 525309_._8_._peg_._1183 | -
1D-myo-Inositol 4-phosphate phosphohydrolase | H2O + Inositol 4-phosphate -> Phosphate + L-Inositol | cytosol | 3.1.3.25 | 525309_._8_._peg_._1183 | -
2,4,6/3,5-Pentahydroxycyclohexanone hydro-lyase | 2-Inosose -> H2O + DKDI | cytosol | 4.2.1.44 | 525309_._8_._peg_._1834 | -

Genes: 525309_._8_._peg_._1183, 525309_._8_._peg_._1834